Cysteine and methionine metabolism in Lachnoclostridium sp. An118 (metagenomic species pangenome msp_1628)
Subsystem of Gut microbiome atlas model msp_1628, a genome-scale metabolic model of Lachnoclostridium sp. An118 (metagenomic species pangenome msp_1628). It holds 14 reactions.
The model file names no subsystems; reactions are grouped by the subsystem or pathway that their identifiers have in BiGG, VMH, KEGG or MetaCyc, so a group may be only a fragment of its pathway.

1. ATP:L-methione S-adenosyltransferase (rxn00126), EC 2.5.1.6
   H2O + ATP + L-Methionine ⇌ Phosphate + PPi + S-Adenosyl-L-methionine  (cytosol)

2. S-Adenosyl-L-methionine:DNA (cytosine-5-)-methyltransferase (rxn06799), EC 2.1.1.37
   S-Adenosyl-L-methionine + DNA cytosine → S-Adenosyl-homocysteine + H+ + DNA 5-methylcytosine  (cytosol)

3. S-Adenosyl-L-homocysteine homocysteinylribohydrolase (rxn00143), EC 3.2.2.9
   H2O + S-Adenosyl-homocysteine ⇌ Adenine + S-Ribosylhomocysteine  (cytosol)

4. O3-Acetyl-L-serine acetate-lyase (adding hydrogen sulfide) (rxn00649), EC 2.5.1.47, 2.5.1.65, 4.2.99.8
   H2S + O-Acetyl-L-serine → Acetate + H+ + L-Cysteine  (cytosol)

5. O-Acetyl-L-homoserine succinate-lyase (adding cysteine) (rxn02302), EC 2.5.1.49, 4.2.99.9
   L-Cysteine + O-Acetyl-L-homoserine ⇌ Acetate + Cystathionine  (cytosol)

6. L-Cysteine:oxygen oxidoreductase (rxn00645), EC 1.13.11.20
   O2 + L-Cysteine → H+ + 3-Sulfinoalanine  (cytosol)

7. L-Cysteine:2-oxoglutarate aminotransferase (rxn00647), EC 2.6.1.3, 2.6.1.1
   2-Oxoglutarate + L-Cysteine ⇌ L-Glutamate + Mercaptopyruvate  (cytosol)

8. L-Cysteate:2-oxoglutarate aminotransferase (rxn01757), EC 2.6.1.1
   2-Oxoglutarate + L-Cysteate ⇌ L-Glutamate + 3-Sulfopyruvate  (cytosol)

9. 3-Sulfino-L-alanine:2-oxoglutarate aminotransferase (rxn01906), EC 2.6.1.1
   L-Glutamate + 3-Sulfinopyruvate → 2-Oxoglutarate + 3-Sulfinoalanine  (cytosol)

10. Acetyl-CoA:L-homoserine O-acetyltransferase (rxn01303), EC 2.3.1.31
   Acetyl-CoA + L-Homoserine → CoA + O-Acetyl-L-homoserine  (cytosol)

11. O-Acetyl-L-homoserine acetate-lyase (adding methanethiol) (rxn00952), EC 2.5.1.49, 4.2.99.8, 4.2.99.10
   H2S + O-Acetyl-L-homoserine → Acetate + H+ + Homocysteine  (cytosol)

12. O-Acetyl-L-homoserine acetate-lyase (adding methanethiol) (rxn06078), EC 2.5.1.49
   H2S2O3 + O-Acetyl-L-homoserine + trdrd → Acetate + Sulfite + Homocysteine + trdox  (cytosol)

13. Succinyl-CoA:L-homoserine O-succinyltransferase (rxn01304), EC 2.3.1.46
   Succinyl-CoA + L-Homoserine → CoA + O-Succinyl-L-homoserine  (cytosol)

14. L-cysteate bisulfite-lyase (deaminating) (rxn07450), EC 4.4.1.25
   H2O + L-Cysteate → NH3 + Pyruvate + Sulfite  (cytosol)